# Cysteine and methionine metabolism - Arthrobacter alpinus R3.8
KEGG pathway aaq00270
Organism: Arthrobacter alpinus R3.8 (Prokaryotes > Bacteria > Actinomycetota > Arthrobacter)
The steps and any description are KEGG's general ones. This genome's genes are matched to them by orthology.
Class: Metabolism > Amino acid metabolism

Cysteine biosynthesis, serine => cysteine (module M00021, complete in this genome):
1) L-Serine <=> O-Acetyl-L-serine. L-Serine + Acetyl-CoA <=> O-Acetyl-L-serine + CoA (R00586, EC 2.3.1.30). Catalysed by serine O-acetyltransferase: AOC05_09120.
2) O-Acetyl-L-serine + Hydrogen sulfide => L-Cysteine. O-Acetyl-L-serine + Hydrogen sulfide <=> L-Cysteine + Acetate (R00897, EC 2.5.1.47). Catalysed by cysteine synthase: AOC05_09115, AOC05_10325.

Methionine biosynthesis, aspartate => homoserine => methionine (module M00017, partly present):
1) L-Aspartate => 4-Phospho-L-aspartate. ATP + L-Aspartate <=> ADP + 4-Phospho-L-aspartate (R00480, EC 2.7.2.4). Catalysed by aspartate kinase: AOC05_17000.
2) 4-Phospho-L-aspartate => L-Aspartate 4-semialdehyde. L-Aspartate 4-semialdehyde + Orthophosphate + NADP+ <=> 4-Phospho-L-aspartate + NADPH + H+ (R02291, EC 1.2.1.11). Catalysed by aspartate-semialdehyde dehydrogenase: AOC05_13035.
3) L-Aspartate 4-semialdehyde <=> L-Homoserine. L-Homoserine + NAD+ <=> L-Aspartate 4-semialdehyde + NADH + H+ (R01773, EC 1.1.1.3). Catalysed by homoserine dehydrogenase: AOC05_10225. Alternatively: L-Homoserine + NADP+ <=> L-Aspartate 4-semialdehyde + NADPH + H+ (R01775, EC 1.1.1.3). Catalysed by homoserine dehydrogenase: AOC05_10225.
4) L-Homoserine <=> O-Succinyl-L-homoserine. Succinyl-CoA + L-Homoserine <=> CoA + O-Succinyl-L-homoserine (R01777, EC 2.3.1.46). Catalysed by homoserine O-acetyltransferase/O-succinyltransferase: AOC05_03365.
5) O-Succinyl-L-homoserine => L-Cystathionine. O-Succinyl-L-homoserine + L-Cysteine <=> L-Cystathionine + Succinate (R03260, EC 2.5.1.48). Catalysed by cystathionine gamma-synthase: AOC05_18475, AOC05_13195.
6) From the product of step 3: L-Homoserine => O-Phospho-L-homoserine. ATP + L-Homoserine <=> ADP + O-Phospho-L-homoserine (R01771, EC 2.7.1.39). Catalysed by homoserine kinase: AOC05_10215.
7) O-Phospho-L-homoserine => L-Cystathionine. Reaction R13363. No gene is listed for this step.
8) L-Cystathionine => L-Homocysteine. Reaction R01286. No gene is listed for this step.
9) L-Homocysteine => L-Methionine. 5-Methyltetrahydropteroyltri-L-glutamate + L-Homocysteine <=> Tetrahydropteroyltri-L-glutamate + L-Methionine (R04405, EC 2.1.1.14). Catalysed by 5-methyltetrahydropteroyltriglutamate--homocysteine methyltransferase: AOC05_07855.

Methionine degradation (module M00035, partly present):
1) L-Methionine => S-Adenosyl-L-methionine. Orthophosphate + Diphosphate + S-Adenosyl-L-methionine <=> ATP + L-Methionine + H2O (R00177, EC 2.5.1.6). Catalysed by S-adenosylmethionine synthetase: AOC05_07465.
2) S-Adenosyl-L-methionine => S-Adenosyl-L-homocysteine. S-Adenosyl-L-methionine + DNA cytosine <=> S-Adenosyl-L-homocysteine + 5-Methylcytosine in DNA (R04858, EC 2.1.1.37). Catalysed by DNA (cytosine-5)-methyltransferase 1: AOC05_00330.
3) S-Adenosyl-L-homocysteine => L-Homocysteine. Reaction R00192. No gene is listed for this step.
4) L-Serine + L-Homocysteine => L-Cystathionine. L-Serine + L-Homocysteine <=> L-Cystathionine + H2O (R01290, EC 4.2.1.22). Catalysed by cystathionine beta-synthase: AOC05_13200.

Cysteine biosynthesis, methionine => cysteine (module M00609, partly present):
1) L-Methionine => S-Adenosyl-L-methionine. Reaction R00177 (AOC05_07465), as in step 1 of module M00035.
2) S-Adenosyl-L-methionine => S-Adenosyl-L-homocysteine. Reaction R10404. No gene is listed for this step.
3) S-Adenosyl-L-homocysteine => S-Ribosyl-L-homocysteine. S-Adenosyl-L-homocysteine + H2O <=> S-Ribosyl-L-homocysteine + Adenine (R00194, EC 3.2.2.9). Catalysed by adenosylhomocysteine nucleosidase: AOC05_08885.
4) S-Ribosyl-L-homocysteine => L-Homocysteine. S-Ribosyl-L-homocysteine <=> (S)-4,5-Dihydroxypentane-2,3-dione + L-Homocysteine (R01291, EC 4.4.1.21). Catalysed by S-ribosylhomocysteine lyase: AOC05_08890.
5) L-Homocysteine => L-Cystathionine. Reaction R10305. No gene is listed for this step.
6) L-Cystathionine <=> L-Cysteine. Reaction R01001. No gene is listed for this step.

Further reactions:
5'-Methylthioadenosine => 5-Methylthio-D-ribose. 5'-Methylthioadenosine + H2O <=> Adenine + 5-Methylthio-D-ribose (R01401, EC 3.2.2.9). Catalysed by adenosylhomocysteine nucleosidase: AOC05_08885.
5'-Methylthioadenosine => S-Methyl-5-thio-D-ribose 1-phosphate. 5'-Methylthioadenosine + Orthophosphate <=> Adenine + S-Methyl-5-thio-D-ribose 1-phosphate (R01402, EC 2.4.2.28). Catalysed by purine-nucleoside/S-methyl-5'-thioadenosine phosphorylase / adenosine deaminase: AOC05_04720.
L-Methionine => Methanethiol. L-Methionine + H2O <=> Methanethiol + Ammonia + 2-Oxobutanoate (R00654, EC 4.4.1.11). Catalysed by methionine-gamma-lyase: AOC05_12065.
Methanethiol => L-Methionine. O-Acetyl-L-homoserine + Methanethiol <=> L-Methionine + Acetate (R00651, EC 2.5.1.49). Catalysed by O-acetylhomoserine (thiol)-lyase: AOC05_03360.
L-Homoserine => O-Acetyl-L-homoserine. Acetyl-CoA + L-Homoserine <=> CoA + O-Acetyl-L-homoserine (R01776, EC 2.3.1.31). Catalysed by homoserine O-acetyltransferase/O-succinyltransferase: AOC05_03365.
O-Acetyl-L-homoserine => L-Homocysteine. O-Acetyl-L-homoserine + Hydrogen sulfide <=> L-Homocysteine + Acetate (R01287, EC 2.5.1.49). Catalysed by O-acetylhomoserine (thiol)-lyase: AOC05_03360.
O-Acetyl-L-homoserine => L-Homocysteine. O-Acetyl-L-homoserine + Thiosulfate + Thioredoxin + H+ <=> L-Homocysteine + Sulfite + Thioredoxin disulfide + Acetate (R02026). Catalysed by cystathionine gamma-synthase: AOC05_18475, AOC05_13195; O-acetylhomoserine (thiol)-lyase: AOC05_03360.
O-Acetyl-L-homoserine => L-Cystathionine. O-Acetyl-L-homoserine + L-Cysteine <=> L-Cystathionine + Acetate (R03217, EC 2.5.1.48). Catalysed by cystathionine gamma-synthase: AOC05_18475, AOC05_13195.
O-Succinyl-L-homoserine => 2-Oxobutanoate. O-Succinyl-L-homoserine + H2O <=> 2-Oxobutanoate + Succinate + Ammonia (R00999, EC 2.5.1.48). Catalysed by cystathionine gamma-synthase: AOC05_18475, AOC05_13195.
2-Oxobutanoate <=> (S)-2-Aminobutanoate. (S)-2-Aminobutanoate + 2-Oxoglutarate <=> 2-Oxobutanoate + L-Glutamate (R10991, EC 2.6.1.42). Catalysed by branched-chain amino acid aminotransferase: AOC05_09605.
O-Succinyl-L-homoserine => L-Homocysteine. O-Succinyl-L-homoserine + Hydrogen sulfide <=> L-Homocysteine + Succinate (R01288, EC 2.5.1.48, 2.5.1.-). Catalysed by cystathionine gamma-synthase: AOC05_18475, AOC05_13195; O-succinylhomoserine sulfhydrylase: AOC05_14455.
3-Sulfino-L-alanine <=> L-Alanine + Sulfur dioxide (R00863, EC 4.1.1.12). Catalysed by aspartate 4-decarboxylase: AOC05_08165.
3-Sulfino-L-alanine => 3-Sulfinylpyruvate. 3-Sulfino-L-alanine + 2-Oxoglutarate <=> 3-Sulfinylpyruvate + L-Glutamate (R02619, EC 2.6.1.1). Catalysed by aspartate aminotransferase: AOC05_12920.
Mercaptopyruvate => Pyruvate. Mercaptopyruvate + Thioredoxin <=> Hydrogen sulfide + Pyruvate + Thioredoxin disulfide (R03105, EC 2.8.1.2). Catalysed by thiosulfate/3-mercaptopyruvate sulfurtransferase: AOC05_10320, AOC05_05410.
L-Cysteine <=> Mercaptopyruvate. L-Cysteine + 2-Oxoglutarate <=> Mercaptopyruvate + Glutamate (R00896, EC 2.6.1.1). Catalysed by aspartate aminotransferase: AOC05_12920.
L-Cysteate <=> 3-Sulfopyruvate. L-Cysteate + 2-Oxoglutarate <=> 3-Sulfopyruvate + L-Glutamate (R02433, EC 2.6.1.1). Catalysed by aspartate aminotransferase: AOC05_12920.
L-Serine => Dehydroalanine. L-Serine <=> Dehydroalanine + H2O (R00590, EC 4.3.1.17). Catalysed by L-serine dehydratase: AOC05_01790, AOC05_12255.
O-Phospho-L-serine <=> 3-Phosphonooxypyruvate. O-Phospho-L-serine + 2-Oxoglutarate <=> 3-Phosphonooxypyruvate + L-Glutamate (R04173, EC 2.6.1.52). Catalysed by phosphoserine aminotransferase: AOC05_01555.
3-Phosphonooxypyruvate <=> 3-Phospho-D-glycerate. 3-Phospho-D-glycerate + NAD+ <=> 3-Phosphonooxypyruvate + NADH + H+ (R01513, EC 1.1.1.95). Catalysed by D-3-phosphoglycerate dehydrogenase / 2-oxoglutarate reductase: AOC05_09720.
O-Phospho-L-serine => L-Cysteine. O-Phospho-L-serine + Hydrogen sulfide <=> L-Cysteine + Orthophosphate (R07274, EC 2.5.1.47). Catalysed by cysteine synthase: AOC05_09115, AOC05_10325.
1-Aminocyclopropane-1-carboxylate => 2-Oxobutanoate. 1-Aminocyclopropane-1-carboxylate + H2O <=> 2-Oxobutanoate + Ammonia (R00997, EC 3.5.99.7). Catalysed by 1-aminocyclopropane-1-carboxylate deaminase: AOC05_17165.
(2R)-3-Sulfolactate <=> 3-Sulfopyruvate. (2R)-3-Sulfolactate + NAD+ <=> 3-Sulfopyruvate + NADH + H+ (R07136, EC 1.1.1.37). Catalysed by malate dehydrogenase: AOC05_12155.

Modules complete in this genome:
Cysteine biosynthesis, serine => cysteine (M00021)
